One subsystem of SGB_006 (petemeng/metagenomics-best-practices), a genome-scale metabolic model of an organism or community that the file does not name: 6 reactions and 6 genes.

1. (R)-3-Hydroxytetradecanoly-[acyl-carrier-protein]:UDP-N-acetyl-glucosamine 3-O-(3-hydroxytetradecanoyl)transferase, EC 2.3.1.129
   UDP-N-acetylglucosamine + HMA -> UDP-3-O-(beta-hydroxymyristoyl)-N-acetylglucosamine + ACP  (cytosol)
   Genes: SGB_006__k141_45597_5

2. UDP-3-O-[(3R)-3-hydroxymyristoyl]-N-acetylglucosamine amidohydrolase, EC 3.5.1.108
   H2O + UDP-3-O-(beta-hydroxymyristoyl)-N-acetylglucosamine <-> Acetate + UDP-3-O-(beta-hydroxymyristoyl)-D-glucosamine  (cytosol)
   Genes: SGB_006__k141_363_2

3. (3R)-3-hydroxymyristoyl-[acyl-carrier protein]:UDP-3-O-[(3R)-3-hydroxymyristoyl]-alpha-D-glucosamine N-acetyltransferase, EC 2.3.1.191
   UDP-3-O-(beta-hydroxymyristoyl)-D-glucosamine + HMA -> H+ + UDP-2,3-bis(3-hydroxytetradecanoyl)glucosamine + ACP  (cytosol)
   Genes: SGB_006__k141_45597_3

4. UDP-2,3-bis[(3R)-3-hydroxymyristoyl]-alpha-D-glucosamine 2,3-bis[(3R)-3-hydroxymyristoyl]-beta-D-glucosaminyl 1-phosphate phosphohydrolase, EC 3.6.1.54
   H2O + UDP-2,3-bis(3-hydroxytetradecanoyl)glucosamine -> 2 H+ + UMP + Lipid X  (cytosol)
   Genes: SGB_006__k141_954_9

5. UDP-2,3-bis(3-hydroxytetradecanoyl)glucosamine:2,3-bis-(3-hydroxytetradecanoyl)-alpha-D-glucosaminyl-1-phosphate 2,3-bis(3-hydroxytetradecanoyl)-glucosaminyltransferase, EC 2.4.1.182
   UDP-2,3-bis(3-hydroxytetradecanoyl)glucosamine + Lipid X <-> UDP + Lipid A disaccharide  (cytosol)
   Genes: SGB_006__k141_45597_6

6. ATP:2,3,2',3'-tetrakis(3-hydroxytetradecanoyl)-D-glucosaminyl-beta-D-1,6-glucosaminyl-alpha-phosphate 4-O'-phosphotransferase, EC 2.7.1.130
   ATP + Lipid A disaccharide -> H+ + ADP + Lipid IV(A)  (cytosol)
   Genes: SGB_006__k141_653_3

Subsystem: lipid IVA biosynthesis (Vibrio cholerae serogroup O1 El Tor)